Pathway: Mismatch repair - Agarivorans sp. B2Z047
KEGG pathway agq03430
Organism: Agarivorans sp. B2Z047 (Prokaryotes > Bacteria > other Gammaproteobacteria > Agarivorans)
Genes are placed on KEGG's reference pathway by orthology. The organism may not use every step.
Class: Genetic Information Processing > Replication and repair

Genes
* mutS (LQZ07_17525): DNA mismatch repair protein MutS [K03555]
* mutL (LQZ07_22195): DNA mismatch repair endonuclease MutL [K03572]
* mutH (LQZ07_19895): DNA mismatch repair endonuclease MutH [K03573]
* uvrD (LQZ07_23355): DNA helicase II [K03657; EC 5.6.2.4]
* sbcB (LQZ07_14740): exodeoxyribonuclease I [K01141; EC 3.1.11.1]
* xseA (LQZ07_09670): exodeoxyribonuclease VII large subunit [K03601; EC 3.1.11.6]
* LQZ07_18090: exodeoxyribonuclease VII small subunit [K03602; EC 3.1.11.6]
* recJ (LQZ07_20105): single-stranded-DNA-specific exonuclease RecJ [K07462; EC 3.1.-.-]
* LQZ07_22020: single-stranded DNA-binding protein [K03111]
* dnaE (LQZ07_09885): DNA polymerase III subunit alpha [K02337; EC 2.7.7.7]
* dnaN (LQZ07_00010): DNA polymerase III subunit beta [K02338; EC 2.7.7.7]
* dnaX (LQZ07_11485): DNA polymerase III subunit gamma/tau [K02343; EC 2.7.7.7]
* holA (LQZ07_17095): DNA polymerase III subunit delta [K02340; EC 2.7.7.7]
* LQZ07_07560: 3'-5' exonuclease [K02342; EC 2.7.7.7]
* dnaQ (LQZ07_08130): DNA polymerase III subunit epsilon [K02342; EC 2.7.7.7]
* LQZ07_18820: 3'-5' exonuclease [K02342; EC 2.7.7.7]
* LQZ07_22690: 3'-5' exonuclease [K02342; EC 2.7.7.7]
* LQZ07_20700: DNA polymerase III subunit chi [K02339; EC 2.7.7.7]
* ligA (LQZ07_08430): NAD-dependent DNA ligase LigA [K01972; EC 6.5.1.2]
* LQZ07_03950: Dam family site-specific DNA-(adenine-N6)-methyltransferase [K06223; EC 2.1.1.72]
